One subsystem of Path2Models BMID000000142400, a genome-scale metabolic model of Enterococcus casseliflavus EC20: 9 reactions and 9 genes.
The model assigns no subsystems; reactions are grouped by the KEGG pathway of their KEGG reaction, so a group may be only a fragment of its pathway. Arrows are two-way because the pipeline did not curate directions.

1. 5-Amino-2-oxopentanoate:2-oxoglutarate aminotransferase, EC 2.6.1.9
   3-(imidazol-4-yl)-2-oxopropyl phosphate(2-) + L-glutamate <-> L-histidinol phosphate(1-) + 2-oxoglutarate  (intracellular)
   Genes: ECBG_00101
   KEGG R03243

2. L-Histidinol-phosphate phosphohydrolase, EC 3.1.3.15
   L-histidinol(1+) + phosphate <-> L-histidinol phosphate(1-) + H2O  (intracellular)
   Genes: ECBG_02529 or ECBG_02748
   KEGG R03013

3. D-erythro-1-(Imidazol-4-yl)glycerol 3-phosphate hydro-lyase, EC 4.2.1.19
   3-(imidazol-4-yl)-2-oxopropyl phosphate(2-) + H2O <-> D-erythro-1-(imidazol-4-yl)glycerol 3-phosphate(2-)  (intracellular)
   Genes: ECBG_00102
   KEGG R03457

4. R04558, EC 2.4.2.-, 4.1.3.-
   H(+) + D-erythro-1-(imidazol-4-yl)glycerol 3-phosphate(2-) + 5-amino-1-(5-phospho-D-ribosyl)imidazole-4-carboxamide(2-) + L-glutamate <-> 5-[(5-phospho-1-deoxy-D-ribulos-1-ylimino)methylamino]-1-(5-phospho-D-ribosyl)imidazole-4-carboxamide + L-glutamine zwitterion  (intracellular)
   Genes: ECBG_00105 or ECBG_00103
   KEGG R04558

5. N-(5'-Phospho-D-ribosylformimino)-5-amino-1- (5''-phospho-D-ribosyl)-4-imidazolecarboxamide ketol-isomerase, EC 5.3.1.16
   1-(5-phospho-D-ribosyl)-5-[(5-phospho-D-ribosylamino)methylideneamino]imidazole-4-carboxamide(4-) <-> 5-[(5-phospho-1-deoxy-D-ribulos-1-ylimino)methylamino]-1-(5-phospho-D-ribosyl)imidazole-4-carboxamide  (intracellular)
   Genes: ECBG_00104
   KEGG R04640

6. 1-(5-phospho-D-ribosyl)-AMP 1,6-hydrolase, EC 3.5.4.19
   1-(5-phospho-D-ribosyl)-5-[(5-phospho-D-ribosylamino)methylideneamino]imidazole-4-carboxamide(4-) <-> 1-(5-phosphoribosyl)-5'-AMP + H2O  (intracellular)
   Genes: ECBG_00106
   KEGG R04037

7. Phosphoribosyl-ATP pyrophosphohydrolase, EC 3.6.1.31
   H(+) + diphosphate(3-) + 1-(5-phosphoribosyl)-5'-AMP <-> 1-(5-phospho-D-ribosyl)-ATP + H2O  (intracellular)
   Genes: ECBG_00106
   KEGG R04035

8. L-histidinal:NAD+ oxidoreductase, EC 1.1.1.23
   H2O + L-histidinal + NAD(+) <-> 2 H(+) + NADH(2-) + L-histidine zwitterion  (intracellular)
   Genes: ECBG_00100
   KEGG R01163

9. L-Histidinol:NAD+ oxidoreductase, EC 1.1.1.23
   H(+) + NADH(2-) + L-histidinal <-> L-histidinol(1+) + NAD(+)  (intracellular)
   Genes: ECBG_00100
   KEGG R03012

Subsystem: Histidine metabolism